One subsystem of Path2Models BMID000000141391, a genome-scale metabolic model of Rhodobacter capsulatus (strain ATCC BAA-309 / NBRC 16581 / SB1003): 23 reactions and 26 genes.
The model assigns no subsystems; reactions are grouped by the KEGG pathway of their KEGG reaction, so a group may be only a fragment of its pathway. Arrows are two-way because the pipeline did not curate directions.

1. alpha-D-Glucose 6-phosphate ketol-isomerase, EC 5.3.1.9
   beta-D-fructofuranose 6-phosphate(2-) <-> alpha-D-glucose 6-phosphate(2-)  (intracellular)
   Genes: pgi [RCAP_rcc02406] or MetaCyc_GJIY_2435_MONOMER

2. alpha-D-Glucose 1-phosphate 1,6-phosphomutase, EC 5.4.2.10, 5.4.2.2, 5.4.2.5, 5.4.2.6, 5.4.2.8
   alpha-D-glucose 6-phosphate(2-) <-> alpha-D-glucose 1-phosphate(2-)  (intracellular)
   Genes: RCAP_RS09115 [RCAP_rcc01837] or MetaCyc_GJIY_1862_MONOMER

3. UTP:alpha-D-glucose-1-phosphate uridylyltransferase, EC 2.7.7.9
   H(+) + diphosphate(3-) + UDP-D-glucose(2-) <-> H(+) + UTP (3-) + alpha-D-glucose 1-phosphate(2-)  (intracellular)
   Genes: galU [RCAP_rcc00125] or MetaCyc_GJIY_126_MONOMER

4. UDP-glucose glucophosphohydrolase, EC 3.6.1.45, 3.6.1.8, 3.6.1.9
   H2O + UDP-D-glucose(2-) <-> 2 H(+) + UMP(2-) + alpha-D-glucose 1-phosphate(2-)  (intracellular)
   Genes: mazG [RCAP_rcc01779]

5. CTP:alpha-D-glucose-1-phosphate cytidylyltransferase, EC 2.7.7.33
   H(+) + diphosphate(3-) + CDP-D-glucose(2-) <-> H(+) + CTP(3-) + alpha-D-glucose 1-phosphate(2-)  (intracellular)
   Genes: rfbF [RCAP_rcp00021] or MetaCyc_GJIY_3608_MONOMER

6. ATP:alpha-D-glucose-1-phosphate adenylyltransferase, EC 2.7.7.27
   H(+) + ATP + alpha-D-glucose 1-phosphate(2-) <-> diphosphate(3-) + ADP-D-glucose  (intracellular)
   Genes: glgC [RCAP_rcc01840] or MetaCyc_GJIY_1865_MONOMER

7. ADP-glucose:1,4-alpha-D-glucan 4-alpha-D-glucosyltransferase, EC 2.4.1.21
   linear maltodextrin + ADP <-> ADP-D-glucose + linear maltodextrin  (intracellular)
   Genes: glgA [RCAP_rcc01839]

8. 1,4-alpha-D-Glucan:1,4-alpha-D-glucan 6-alpha-D-(1,4-alpha-D-glucano)-transferase, EC 2.4.1.18
   linear maltodextrin <-> starch  (intracellular)
   Genes: glgB [RCAP_rcc01841]

9. 1,4-alpha-D-Glucan:orthophosphate alpha-D-glucosyltransferase, EC 2.4.1.1
   linear maltodextrin + alpha-D-glucose 1-phosphate(2-) <-> starch + phosphate  (intracellular)
   Genes: RCAP_RS09140 [RCAP_rcc01842]

10. R09995
   alpha,alpha-trehalose <-> starch  (intracellular)
   Genes: glgX [RCAP_rcc01838]

11. 1,4-alpha-D-Glucan:1,4-alpha-D-glucan 4-alpha-D-glycosyltransferase, EC 2.4.1.25
   maltose <-> D-glucopyranose + linear maltodextrin  (intracellular)
   Genes: RCAP_RS08800 [RCAP_rcc01774] or RCAP_RS09145 [RCAP_rcc01843]

12. ATP:alpha-D-glucose 6-phosphotransferase, EC 2.7.1.1, 2.7.1.2
   H(+) + alpha-D-glucose 6-phosphate(2-) + ADP <-> ATP + alpha-D-glucose  (intracellular)
   Genes: RCAP_RS08770 [RCAP_rcc01768]

13. sucrose alpha-glucohydrolase, EC 3.2.1.20, 3.2.1.21, 3.2.1.22, 3.2.1.26, 3.2.1.48
   sucrose + H2O <-> beta-D-fructofuranose + alpha-D-glucose  (intracellular)
   Genes: RCAP_RS08800 [RCAP_rcc01774] or RCAP_RS09145 [RCAP_rcc01843]

14. D-Glucoside glucohydrolase, EC 3.2.1.21
   H2O + D-glucoside <-> a primary alcohol + alpha-D-glucose  (intracellular)
   Genes: RCAP_RS08775 [RCAP_rcc01769] or RCAP_RS11965 [RCAP_rcc02421]

15. maltose glucohydrolase, EC 3.2.1.20
   maltose + H2O <-> 2 alpha-D-glucose  (intracellular)
   Genes: RCAP_RS08800 [RCAP_rcc01774] or RCAP_RS09145 [RCAP_rcc01843]

16. alpha-D-Glucose 6-phosphate phosphohydrolase, EC 3.1.3.9
   H2O + alpha-D-glucose 6-phosphate(2-) <-> phosphate + alpha-D-glucose  (intracellular)
   Genes: RCAP_RS08770 [RCAP_rcc01768]

17. ATP:D-fructose 6-phosphotransferase, EC 2.7.1.1, 2.7.1.4
   H(+) + ADP + beta-D-fructofuranose 6-phosphate(2-) <-> beta-D-fructofuranose + ATP  (intracellular)
   Genes: RCAP_RS12445 [RCAP_rcc02513] or MetaCyc_GJIY_2544_MONOMER

18. UDP-glucose:D-fructose 2-alpha-D-glucosyltransferase, EC 2.4.1.13
   H(+) + sucrose + UDP <-> beta-D-fructofuranose + UDP-D-glucose(2-)  (intracellular)

19. UDP-glucose:NAD+ 6-oxidoreductase, EC 1.1.1.22
   H2O + UDP-D-glucose(2-) + 2 NAD(+) <-> 3 H(+) + 2 NADH(2-) + UDP-alpha-D-glucuronate(3-)  (intracellular)
   Genes: RCAP_RS06835 [RCAP_rcc01383] or MetaCyc_GJIY_1401_MONOMER

20. UDP-glucuronate 4-epimerase, EC 5.1.3.6
   UDP-alpha-D-galacturonate <-> UDP-alpha-D-glucuronate(3-)  (intracellular)
   Genes: RCAP_RS05420 [RCAP_rcc01083] or RCAP_RS09700 [RCAP_rcc01952]

21. cellobiose glucohydrolase, EC 3.2.1.21
   H2O + cellobiose <-> 2 beta-D-glucose  (intracellular)
   Genes: RCAP_RS08775 [RCAP_rcc01769] or RCAP_RS11965 [RCAP_rcc02421]

22. 1,4-beta-D-Glucan glucohydrolase, EC 3.2.1.21
   H2O + Cellulose <-> beta-D-glucose + Cellulose  (intracellular)
   Genes: RCAP_RS08775 [RCAP_rcc01769] or RCAP_RS11965 [RCAP_rcc02421]

23. beta-D-Glucose 1-phosphate 1,6-phosphomutase, EC 5.4.2.6
   beta-D-glucose 1-phosphate(2-) <-> beta-D-glucose 6-phosphate(2-)  (intracellular)

Subsystem: Starch and sucrose metabolism